# Cardiolipin Biosynthesis CL(8:0/17:0/i-21:0/23:0) (SMP0664695)

Organism: Rattus norvegicus
Category: Metabolite Pathway / Metabolic
Propagated by homology from SMP0224185

## Description
Cardiolipin (CL) is an important component of the inner mitochondrial membrane where it constitutes about 20% of the total lipid composition. It is essential for the optimal function of numerous enzymes that are involved in mitochondrial energy metabolism (Wikipedia). Cardiolipin biosynthesis occurs mainly in the mitochondria, but there also exists an alternative synthesis route for CDP-diacylglycerol that takes place in the endoplasmic reticulum. This second route may supplement this pathway. All membrane-localized enzymes are coloured dark green in the image. First, dihydroxyacetone phosphate (or glycerone phosphate) from glycolysis is used by the cytosolic enzyme glycerol-3-phosphate dehydrogenase [NAD(+)] to synthesize sn-glycerol 3-phosphate. Second, the mitochondrial outer membrane enzyme glycerol-3-phosphate acyltransferase esterifies an acyl-group to the sn-1 position of sn-glycerol 3-phosphate to form 1-acyl-sn-glycerol 3-phosphate (lysophosphatidic acid or LPA). Third, the enzyme 1-acyl-sn-glycerol-3-phosphate acyltransferase converts LPA into phosphatidic acid (PA or 1,2-diacyl-sn-glycerol 3-phosphate) by esterifying an acyl-group to the sn-2 position of the glycerol backbone. PA is then transferred to the inner mitochondrial membrane to continue cardiolipin synthesis. Fourth, magnesium-dependent phosphatidate cytidylyltransferase catalyzes the conversion of PA into CDP-diacylglycerol. Fifth, CDP-diacylglycerol--glycerol-3-phosphate 3-phosphatidyltransferase synthesizes phosphatidylglycerophosphate (PGP). Sixth, phosphatidylglycerophosphatase and protein-tyrosine phosphatase dephosphorylates PGP to form phosphatidylglycerol (PG). Last, cardiolipin synthase catalyzes the synthesis of cardiolipin by transferring a phosphatidyl group from a second CDP-diacylglycerol to PG. It requires a divalent metal cation cofactor.

## References
PMID 15057822, PMID 22673903, PMID 15489334, PMID 15632090